Starch and sucrose metabolism in Vibrio parahaemolyticus 10329
Subsystem of AGORA2 Vibrio parahaemolyticus 10329, a genome-scale metabolic model of Vibrio parahaemolyticus 10329, version 2.01. It holds 11 reactions and 9 genes.

1. Amylomaltase (maltotriose) (AMALT1), EC 2.4.1.25
   Maltose + maltotriose → D-glucose + Maltotetraose  (cytosol)
   Genes: LG43_RS21745

2. Amylomaltase (maltotetraose) (AMALT2), EC 2.4.1.25
   Maltose + Maltotetraose → D-glucose + maltopentaose  (cytosol)
   Genes: LG43_RS21745

3. Amylomaltase (maltopentaose) (AMALT3), EC 2.4.1.25
   Maltose + maltopentaose → D-glucose + Maltohexaose  (cytosol)
   Genes: LG43_RS21745

4. Amylomaltase (maltohexaose) (AMALT4), EC 2.4.1.25
   Maltose + Maltohexaose → D-glucose + maltoheptaose  (cytosol)
   Genes: LG43_RS21745

5. glycogen synthase (ADPGlc) (GLCS1), EC 2.4.1.21
   ADP alpha-D-glucoside(2-) → ADP + Glycogen + proton  (cytosol)
   Genes: LG43_RS06975

6. glycogen phosphorylase (GLCP)
   Glycogen + hydrogenphosphate → D-Glucose 1-phosphate  (cytosol)
   Genes: LG43_RS21750

7. Alpha-Glucosidase (MALT), EC 3.2.1.20
   Water + Maltose → 2 D-glucose  (cytosol)
   Genes: LG43_RS02785

8. maltose-6-phosphate hydrolase (MALT6PH), EC 3.2.1.122
   Water + Maltose 6-phosphate → D-Glucose 6-phosphate + D-glucose  (cytosol)

9. maltose O-acetyltransferase (MALTATr), EC 2.3.1.79
   Acetyl-CoA + Maltose ⇌ Acetyl-maltose + Coenzyme A  (cytosol)
   Genes: LG43_RS19410

10. trehalose-6-phosphate hydrolase (TRE6PH), EC 3.2.1.93
   Water + alpha,alpha-Trehalose 6-phosphate → D-Glucose 6-phosphate + D-glucose  (cytosol)
   Genes: LG43_RS08550

11. UDPglucose Pyrophosphohydrolase (UDPGP), EC 3.6.1.45, 3.6.1.8, 3.6.1.9
   Water + UDPglucose → D-Glucose 1-phosphate + 2 proton + UMP  (cytosol)
   Genes: LG43_RS06170 or LG43_RS08275 or LG43_RS15680